Lactobacillus reuteri strain RC-14 (Tjmoutinho/Lactobacillus): Atrazine degradation
Organism: Limosilactobacillus reuteri
4 reactions and 3 genes.
The model file names no subsystems; reactions are grouped by the subsystem or pathway that their identifiers have in BiGG, VMH, KEGG or MetaCyc, so a group may be only a fragment of its pathway.

reaction | equation | compartment | EC | gene rule | PMID
rxn04779_c: rxn04779 | H2O + H+ + Cyromazine <=> NH3 + N-Cyclopropylammeline | cytosol | 3.5.4.- | 1598_._370_._peg_._151 | -
rxn04780_c: rxn04780 | H2O + H+ + N-Cyclopropylammeline <=> NH3 + N-Cyclopropylammelide | cytosol | 3.5.4.- | 1598_._370_._peg_._151 | -
rxn04781_c: rxn04781 | H2O + H+ + N-Cyclopropylammelide <=> Cyanuric acid + Cyclopropylamine | cytosol | 3.5.4.- | 1598_._370_._peg_._151 | -
rxn03849_c: biuret amidohydrolase | H2O + Biuret <=> NH3 + Allophanate | cytosol | 3.5.1.84 | 1598_._370_._peg_._165 or 1598_._370_._peg_._1747 | -